Organism: Rattus norvegicus
Category: Metabolite Pathway / Metabolic
Propagated by homology from SMP0025126

Summary
A triglyceride (TG, triacylglycerol, TAG, or triacylglyceride) is an ester derived from glycerol and three fatty acids. Triglycerides are the main constituents of body fat in humans and other animals, as well as vegetable fat. They are also present in the blood to enable the bidirectional transference of adipose fat and blood glucose from the liver, and are a major component of human skin oils. (Wikipedia) De novo biosynthesis of triglycerides is also known as the phosphatidic acid pathway, and it is mainly associated with the liver and adipose tissue. All membrane-localized enzymes are coloured dark green in the image. First, dihydroxyacetone phosphate (or glycerone phosphate) from glycolysis is used by the cytosolic enzyme glycerol-3-phosphate dehydrogenase [NAD(+)] to synthesize sn-glycerol 3-phosphate. Second, the mitochondrial outer membrane enzyme glycerol-3-phosphate acyltransferase esterifies an acyl-group to the sn-1 position of sn-glycerol 3-phosphate to form 1-acyl-sn-glycerol 3-phosphate (lysophosphatidic acid or LPA). The next three steps are localized to the endoplasmic reticulum membrane. The enzyme 1-acyl-sn-glycerol-3-phosphate acyltransferase converts LPA into phosphatidic acid (1,2-diacyl-sn-glycerol 3-phosphate) by esterifying an acyl-group to the sn-2 position of the glycerol backbone. Next, magnesium-dependent phosphatidate phosphatase catalyzes the conversion of phosphatidic acid into diacylglycerol. Last, the enzyme diacylglycerol O-acyltransferase synthesizes triacylglycerol from diacylglycerol and a fatty acyl-CoA.

Reactions among these elements
1. Dihydroxyacetone phosphate + NADH => Glycerol 3-phosphate + NAD; enzyme: Glycerol-3-phosphate dehydrogenase [NAD(+)], cytoplasmic
2. Docosadienoyl-CoA + Glycerol 3-phosphate => Coenzyme A + LysoPA(22:2(13Z,16Z)/0:0); enzyme: Glycerol-3-phosphate acyltransferase (Gpat2)
3. LysoPA(22:2(13Z,16Z)/0:0) + γ-Linolenoyl-CoA => Coenzyme A + PA(22:2(13Z,16Z)/18:3(6Z,9Z,12Z)); enzyme: 1-Acyl-sn-glycerol-3-phosphate acyltransferase
4. PA(22:2(13Z,16Z)/18:3(6Z,9Z,12Z)) + Water => DG(22:2(13Z,16Z)/18:3(6Z,9Z,12Z)/0:0) + Phosphate; enzyme: Phosphatidate phosphatase
5. DG(22:2(13Z,16Z)/18:3(6Z,9Z,12Z)/0:0) + Eicosapentaenoyl-CoA => TG(22:2(13Z,16Z)/18:3(6Z,9Z,12Z)/20:5(5Z,8Z,11Z,14Z,17Z)) + Coenzyme A; enzyme: Diacylglycerol O-acyltransferase

Proteins
Glycerol-3-phosphate dehydrogenase [NAD(+)], cytoplasmic (Gpd1, Q5I0F4)

Metabolites
Coenzyme A; DG(22:2(13Z,16Z)/18:3(6Z,9Z,12Z)/0:0); Dihydroxyacetone phosphate; Docosadienoyl-CoA; Eicosapentaenoyl-CoA; Glycerol 3-phosphate; Hydrogen Ion; LysoPA(22:2(13Z,16Z)/0:0); NAD; NADH; PA(22:2(13Z,16Z)/18:3(6Z,9Z,12Z)); Phosphate; TG(22:2(13Z,16Z)/18:3(6Z,9Z,12Z)/20:5(5Z,8Z,11Z,14Z,17Z)); Water; γ-Linolenoyl-CoA

References
PMID 15057822, PMID 22673903

Pathway: De Novo Triacylglycerol Biosynthesis TG(22:2(13Z,16Z)/18:3(6Z,9Z,12Z)/20:5(5Z,8Z,11Z,14Z,17Z)) (SMP0173673)